A KEGG organism pathway
Organism: Pantoea eucalypti (Prokaryotes > Bacteria > Enterobacteria > Pantoea)
Projected from a reference pathway through KEGG orthologs, so not all of it need apply to this organism.

Reaction sequence 1
Step 1: Nitrate => Nitrite. Nitrite + Acceptor + H2O <=> Nitrate + Reduced acceptor (R00798, EC 1.7.99.-). Catalysed by nitrate reductase / nitrite oxidoreductase, alpha subunit: EE896_04340; nitrate reductase / nitrite oxidoreductase, beta subunit: narH (EE896_04345); assimilatory nitrate reductase catalytic subunit: EE896_10890; nitrate reductase gamma subunit: narI (EE896_04355).
Step 2: Nitrite => Ammonia. Ammonia + 3 NAD+ + 2 H2O <=> Nitrite + 3 NADH + 3 H+ (R00787, EC 1.7.1.4). Catalysed by nitrite reductase [NAD(P)H]: nirD (EE896_10895). Alternatively: Ammonia + 3 NADP+ + 2 H2O <=> Nitrite + 3 NADPH + 3 H+ (R00789, EC 1.7.1.4). Catalysed by nitrite reductase [NAD(P)H]: nirD.

Further reactions
Nitrate => Nitrite. Nitrate + Hydroquinone <=> Nitrite + Quinone + H2O (R09497, EC 1.7.5.1). Catalysed by nitrate reductase / nitrite oxidoreductase, alpha subunit: EE896_04340; nitrate reductase / nitrite oxidoreductase, beta subunit: narH; nitrate reductase gamma subunit: narI.

This pathway is Nitrogen cycle - Pantoea eucalypti.
KEGG pathway pey01310
Class: Pathway map

Modules complete in this genome
Assimilatory nitrate reduction, nitrate => ammonia (M00531)
